De Novo Triacylglycerol Biosynthesis TG(14:1(9Z)/22:0/20:4(8Z,11Z,14Z,17Z)) (PW172168)

Organism: Rattus norvegicus
Category: Metabolic
Propagated by homology from PW021630

Summary:
A triglyceride (TG, triacylglycerol, TAG, or triacylglyceride) is an ester derived from glycerol and three fatty acids. Triglycerides are the main constituents of body fat in humans and other animals, as well as vegetable fat. They are also present in the blood to enable the bidirectional transference of adipose fat and blood glucose from the liver, and are a major component of human skin oils. (Wikipedia) De novo biosynthesis of triglycerides is also known as the phosphatidic acid pathway, and it is mainly associated with the liver and adipose tissue. All membrane-localized enzymes are coloured dark green in the image. First, dihydroxyacetone phosphate (or glycerone phosphate) from glycolysis is used by the cytosolic enzyme glycerol-3-phosphate dehydrogenase [NAD(+)] to synthesize sn-glycerol 3-phosphate. Second, the mitochondrial outer membrane enzyme glycerol-3-phosphate acyltransferase esterifies an acyl-group to the sn-1 position of sn-glycerol 3-phosphate to form 1-acyl-sn-glycerol 3-phosphate (lysophosphatidic acid or LPA). The next three steps are localized to the endoplasmic reticulum membrane. The enzyme 1-acyl-sn-glycerol-3-phosphate acyltransferase converts LPA into phosphatidic acid (1,2-diacyl-sn-glycerol 3-phosphate) by esterifying an acyl-group to the sn-2 position of the glycerol backbone. Next, magnesium-dependent phosphatidate phosphatase catalyzes the conversion of phosphatidic acid into diacylglycerol. Last, the enzyme diacylglycerol O-acyltransferase synthesizes triacylglycerol from diacylglycerol and a fatty acyl-CoA.

Proteins:
Glycerol-3-phosphate dehydrogenase [NAD(+)], cytoplasmic (Gpd1, Q5I0F4)

Metabolites:
Coenzyme A; DG(14:1(9Z)/22:0/0:0); Dihydroxyacetone phosphate; Docosanoyl-CoA; Eicosatetraenoyl-CoA; Glycerol 3-phosphate; Hydrogen Ion; LysoPA(14:1(9Z)/0:0); Myristoleoyl-CoA; NAD; NADH; PA(14:1(9Z)/22:0); Phosphate; TG(14:1(9Z)/22:0/20:4(8Z,11Z,14Z,17Z)); Water

Reactions among these elements:
1. Dihydroxyacetone phosphate + NADH => Glycerol 3-phosphate + NAD; enzyme: Glycerol-3-phosphate dehydrogenase [NAD(+)], cytoplasmic
2. Myristoleoyl-CoA + Glycerol 3-phosphate => Coenzyme A + LysoPA(14:1(9Z)/0:0); enzyme: Glycerol-3-phosphate acyltransferase (Gpat2)
3. LysoPA(14:1(9Z)/0:0) + Docosanoyl-CoA => Coenzyme A + PA(14:1(9Z)/22:0); enzyme: 1-Acyl-sn-glycerol-3-phosphate acyltransferase
4. PA(14:1(9Z)/22:0) + Water => DG(14:1(9Z)/22:0/0:0) + Phosphate; enzyme: Phosphatidate phosphatase
5. DG(14:1(9Z)/22:0/0:0) + Eicosatetraenoyl-CoA => TG(14:1(9Z)/22:0/20:4(8Z,11Z,14Z,17Z)) + Coenzyme A; enzyme: Diacylglycerol O-acyltransferase